EMBL GEMs Acidipropionibacterium acidipropionici CGMCC 1 2230: Alternate Carbon Metabolism
Organism: Acidipropionibacterium acidipropionici CGMCC 1 2230
102 reactions and 86 genes.
The model file names no subsystems; reactions are grouped by the subsystem or pathway that their identifiers have in BiGG, VMH, KEGG or MetaCyc, so a group may be only a fragment of its pathway.

- 5-Dehydro-D-gluconate + H+ + NADPH <-> D-Gluconate + NADP+ in the cytosol. 5-dehydro-D-gluconate reductase (EC 1.1.1.69), encoded by ASQ49_RS07905 [WP_028700765_1].
- ATP + D-Gluconate -> 6-Phospho-D-gluconate + ADP + H+ in the cytosol. Gluconokinase (EC 2.7.1.12), encoded by ASQ49_RS14880 [WP_015069993_1].
- Arbutin 6-phosphate + H2O -> D-Glucose 6-phosphate + Hydroquinone in the cytosol. Arbutin 6-phosphate glucohydrolase (EC 3.2.1.86), encoded by ASQ49_RS01095 [WP_015069493_1].
- D-Glucose 1-phosphate <-> D-Glucose 6-phosphate in the cytosol. Phosphoglucomutase (EC 5.4.2.5), encoded by ASQ49_RS02100 [WP_015069302_1] or pgm [WP_015070622_1] or ASQ49_RS03970 [WP_028700777_1] or ASQ49_RS12800 [WP_028700988_1] or WP_081685307.1.
- D-Glucose 6-phosphate + UDPglucose -> H+ + Alpha,alpha'-Trehalose 6-phosphate + UDP in the cytosol. Alpha,alpha-trehalose-phosphate synthase (UDP-forming) (EC 2.4.1.15), encoded by ASQ49_RS13850 [WP_015070562_1].
- H2O + Alpha,alpha'-Trehalose 6-phosphate -> D-Glucose 6-phosphate + D-Glucose in the cytosol. Trehalose-6-phosphate hydrolase (EC 3.2.1.93), encoded by ASQ49_RS06280 [WP_028700656_1].
- H2O + Alpha,alpha'-Trehalose 6-phosphate -> Phosphate + Trehalose in the cytosol. Trehalose-phosphatase (EC 3.1.3.12), encoded by ASQ49_RS12295 [WP_015070620_1] and WP_028701569.1.
- Trehalose <-> Maltose in the cytosol. Maltose trehalose isomerase (EC 5.4.99.16), encoded by ASQ49_RS14305 [WP_015070107_1].
- Maltose + Maltotriose -> D-Glucose + Maltotetraose in the cytosol. Amylomaltase (maltotriose) (EC 2.4.1.25), encoded by WP_097959121.1.
- Maltose + Maltotetraose -> D-Glucose + Maltopentaose in the cytosol. Amylomaltase (maltotetraose) (EC 2.4.1.25), encoded by WP_097959121.1.
- Maltose + Maltopentaose -> D-Glucose + Maltohexaose in the cytosol. Amylomaltase (maltopentaose) (EC 2.4.1.25), encoded by WP_097959121.1.
- Maltose + Maltohexaose -> D-Glucose + Maltoheptaose in the cytosol. Amylomaltase (maltohexaose) (EC 2.4.1.25), encoded by WP_097959121.1.
- H2O + Maltoheptaose -> D-Glucose + Maltohexaose in the cytosol. Maltodextrin glucosidase (maltoheptaose) (EC 3.2.1.20), encoded by ASQ49_RS06280 [WP_028700656_1] or ASQ49_RS06255 [WP_036936647_1].
- H2O + Maltohexaose -> D-Glucose + Maltopentaose in the cytosol. Maltodextrin glucosidase (maltohexaose) (EC 3.2.1.20), encoded by ASQ49_RS06280 [WP_028700656_1] or ASQ49_RS06255 [WP_036936647_1].
- H2O + Maltopentaose -> D-Glucose + Maltotetraose in the cytosol. Maltodextrin glucosidase (maltopentaose) (EC 3.2.1.74), encoded by ASQ49_RS06280 [WP_028700656_1] or ASQ49_RS06255 [WP_036936647_1].
- H2O + Maltotetraose -> D-Glucose + Maltotriose in the cytosol. Maltodextrin glucosidase (maltotetraose), encoded by ASQ49_RS06280 [WP_028700656_1] or ASQ49_RS06255 [WP_036936647_1].
- H2O + Maltotriose -> D-Glucose + Maltose in the cytosol. Maltodextrin glucosidase (maltotriose) (EC 3.2.1.20), encoded by ASQ49_RS06280 [WP_028700656_1] or ASQ49_RS06255 [WP_036936647_1].
- Maltotetraose -> Maltosyltrehalose in the cytosol. Maltooligosyltrehalose synthase (maltotetraose), no gene assigned.
- H2O + Maltosyltrehalose -> Maltose + Trehalose in the cytosol. Maltooligosyltrehalose trehalohydrolase (maltosyltrehalose), encoded by treZ [WP_028700453_1].
- Maltopentaose -> Maltotriosyltrehalose in the cytosol. Maltooligosyltrehalose synthase (maltopentaose), no gene assigned.
- H2O + Maltotriosyltrehalose -> Maltotriose + Trehalose in the cytosol. Maltooligosyltrehalose trehalohydrolase (maltotriosyltrehalose), encoded by treZ [WP_028700453_1].
- Maltohexaose -> Maltotetraosyltrehalose in the cytosol. Maltooligosyltrehalose synthase (maltohexaose), no gene assigned.
- H2O + Maltotetraosyltrehalose -> Maltotetraose + Trehalose in the cytosol. Maltooligosyltrehalose trehalohydrolase (maltotetraosyltrehalose), encoded by treZ [WP_028700453_1].
- Maltoheptaose -> Maltopentaosyltrehalose in the cytosol. Maltooligosyltrehalose synthase (maltoheptaose), no gene assigned.
- H2O + Maltopentaosyltrehalose -> Maltopentaose + Trehalose in the cytosol. Maltooligosyltrehalose trehalohydrolase (maltopentaosyltrehalose), encoded by treZ [WP_028700453_1].
- N-acetylmuramate 6-phosphate + H2O -> N-Acetyl-D-glucosamine 6-phosphate + D-Lactate in the cytosol. N-acetylmuramate 6-phosphate hydrolase (EC 4.2.1.126), encoded by WP_051281937.1.
- N-Acetyl-D-glucosamine 6-phosphate + H2O -> Acetate + D-Glucosamine 6-phosphate in the cytosol. N-acetylglucosamine-6-phosphate deacetylase (EC 3.5.1.25), encoded by ASQ49_RS00270 [WP_027588389_1].
- D-Glucosamine 6-phosphate + H2O -> D-Fructose 6-phosphate + Ammonium in the cytosol. Glucosamine-6-phosphate deaminase (EC 3.5.99.6), encoded by nagB [WP_015069664_1].
- D-Fructose 6-phosphate + H2O -> D-Fructose + Phosphate in the cytosol. D-fructose 6-phosphate phosphatase, encoded by ASQ49_RS04580 [WP_028701294_1].
- ATP + D-Fructose -> ADP + D-Fructose 6-phosphate + H+ in the cytosol. Hexokinase (D-fructose:ATP) (EC 2.7.1.4), encoded by ASQ49_RS05690 [WP_015071953_1].
- D-Mannose 6-phosphate <-> D-Fructose 6-phosphate in the cytosol. Mannose-6-phosphate isomerase (EC 5.3.1.8), encoded by manA [WP_027588400_1] or ASQ49_RS09960 [WP_028701064_1] or manA [WP_036937779_1].
- N-Acetyl-D-mannosamine 6-phosphate <-> N-Acetyl-D-glucosamine 6-phosphate in the cytosol. N-acetylmannosamine 6-phosphate epimerase (EC 5.1.3.9), encoded by WP_081583290.1.
- N-Acetylneuraminate -> N-Acetyl-D-mannosamine + Pyruvate in the cytosol. N-Acetylneuraminate lyase (EC 4.1.3.3), no gene assigned.
- N-Acetyl-D-mannosamine + ATP -> N-Acetyl-D-mannosamine 6-phosphate + ADP + H+ in the cytosol. N-acetyl-D-mannosamine kinase (EC 2.7.1.60), encoded by WP_081685410.1.
- Methanol + NAD+ <-> Formaldehyde + H+ + NADH in the cytosol. Alcohol dehydrogenase (methanol) (EC 1.1.1.244), encoded by ASQ49_RS02145 [WP_015069293_1].
- D-Glyceraldehyde + H+ + NADH <-> Glycerol + NAD+ in the cytosol. Alcohol dehydrogenase (glycerol) (EC 1.1.1.72), encoded by ASQ49_RS01220 [WP_015069464_1] or WP_036936134.1.
- Glycerol + NAD+ -> Dihydroxyacetone + H+ + NADH in the cytosol. Glycerol dehydrogenase (EC 1.1.1.6), no gene assigned.
- ATP + Glycerol -> ADP + Glycerol 3-phosphate + H+ in the cytosol. Glycerol kinase (EC 2.7.1.30), encoded by glpK [WP_060539081_1].
- Glycerol 3-phosphate + NADP+ <-> Dihydroxyacetone phosphate + H+ + NADPH in the cytosol. Glycerol-3-phosphate dehydrogenase (NADP) (EC 1.1.1.94), encoded by ASQ49_RS04590 [WP_028701293_1].
- L-Rhamnulose 1-phosphate <-> Dihydroxyacetone phosphate + L-Lactaldehyde in the cytosol. Rhamnulose-1-phosphate aldolase (EC 4.1.2.19), encoded by ASQ49_RS01490 [WP_028700336_1].
- D-Tagatose 1,6-biphosphate <-> Dihydroxyacetone phosphate + Glyceraldehyde 3-phosphate in the cytosol. Tagatose-bisphosphate aldolase (EC 4.1.2.40), no gene assigned.
- H2O + L-Lactaldehyde + NAD+ -> 2 H+ + L-Lactate + NADH in the cytosol. Lactaldehyde dehydrogenase (EC 1.2.1.22), encoded by ASQ49_RS01220 [WP_015069464_1] or aldA [WP_028700337_1] or exaC [WP_028700818_1].
- H+ + L-Lactaldehyde + NADH <-> (S)-Propane-1,2-diol + NAD+ in the cytosol. Lacaldehyde reductase (S-propane-1,2-diol forming) (EC 1.1.1.77), encoded by ASQ49_RS02145 [WP_015069293_1].
- Glycerol 3-phosphate + H2O -> Glycerol + Phosphate in the cytosol. Glycerol-3-phosphatase (EC 3.1.3.21), encoded by ASQ49_RS04580 [WP_028701294_1].
- NAD+ + Butanol <-> Butanal + H+ + NADH in the cytosol. Alcohol dehydrogenase (butanol) (EC 1.1.1, 1.1.1.-), encoded by ASQ49_RS02145 [WP_015069293_1].
- H2O + NADP+ + Propanal -> 2 H+ + NADPH + Propionate (n-C3:0) in the cytosol. Aldehyde dehydrogenase (propanal, NADP), encoded by exaC [WP_028700818_1].
- ATP + CoA + Propionate (n-C3:0) -> ADP + Phosphate + Propanoyl-CoA in the cytosol. Acetate-CoA ligase (ADP-forming) (EC 6.2.1.13), encoded by acs [WP_015070119_1] or acs [WP_028701767_1].
- 2-Oxobutanoate + CoA + Ferredoxin (oxidized form 4:2) <-> CO2 + H+ + Propanoyl-CoA + Ferredoxin (reduced form 4:2) in the cytosol. Pyruvate synthase, no gene assigned.
- 4-Methyl-2-oxopentanoate + CoA + Ferredoxin (oxidized form 4:2) <-> CO2 + H+ + Isovaleryl-CoA + Ferredoxin (reduced form 4:2) in the cytosol. 4-methyl-2-oxopentaoate dehydrogenase (ferredoxin), no gene assigned.
- Succinyl-CoA + 3-Methylbutanoic acid <-> Succinate + Isovaleryl-CoA in the cytosol. 3-oxoacid CoA-transferase (Succinyl-CoA: 3-methylbutanoate), encoded by ASQ49_RS13055 [WP_036938506_1].
- Propanoyl-CoA + Succinate -> Propionate (n-C3:0) + Succinyl-CoA in the cytosol. Propanoyl-CoA: succinate CoA-transferase (EC 2.8.3.1), encoded by ASQ49_RS01305 [WP_028700315_1].
- Succinyl-CoA -> (R)-Methylmalonyl-CoA in the cytosol. Methylmalonyl-CoA mutase (EC 5.4.99.2), encoded by scpA [WP_015069853_1] and mutA [WP_028701136_1].
- (R)-Methylmalonyl-CoA <-> (S)-Methylmalonyl-CoA in the cytosol. Methylmalonyl-CoA epimerase (EC 5.1.99.1), encoded by mce [WP_015070626_1].
- Allantoate + 2 H+ + 2 H2O -> CO2 + 2 Ammonium + (-)-Ureidoglycolate in the cytosol. Allantoate amidohydrolase (EC 3.5.3.9), encoded by ASQ49_RS02050 [WP_051281604_1] or ASQ49_RS02980 [WP_051282046_1].
- D-Altronate -> 2-Dehydro-3-deoxy-D-gluconate + H2O in the cytosol. Altronate hydrolase (EC 4.2.1.7), encoded by ASQ49_RS03200 [WP_028701340_1].
- 2-Dehydro-3-deoxy-D-gluconate + ATP -> 2-Dehydro-3-deoxy-D-gluconate 6-phosphate + ADP + H+ in the cytosol. 2-dehydro-3-deoxygluconokinase (EC 2.7.1.45), no gene assigned.
- L-Arabinose <-> L-Ribulose in the cytosol. L-arabinose isomerase (EC 5.3.1.4), encoded by araA [WP_036938780_1].
- ATP + L-Ribulose -> ADP + H+ + L-Ribulose 5-phosphate in the cytosol. L-ribulokinase (L-ribulose) (EC 2.7.1.16), encoded by ASQ49_RS06390 [WP_015071812_1] or ASQ49_RS15460 [WP_028701114_1] or ASQ49_RS11275 [WP_028701858_1].
- L-Ribulose 5-phosphate <-> D-Xylulose 5-phosphate in the cytosol. L-ribulose-phosphate 4-epimerase (EC 5.1.3.4), encoded by ASQ49_RS11335 [WP_028701850_1].
- L-Arginine + H2O -> L-Citrulline + Ammonium in the cytosol. Arginine deiminase (EC 3.5.3.6), encoded by ASQ49_RS09895 [WP_028701057_1].
- H2O + 6pgg c -> D-Glucose 6-phosphate + D-Glucose in the cytosol. 6-phospho-beta-glucosidase, encoded by ASQ49_RS01095 [WP_015069493_1].
- H2O + Cyclic diguanosine monophosphate -> H+ + 5-Phosphoguanylyl(3->5)guanosine in the cytosol. 3,5-cyclic-nucleotide phosphodiesterase, encoded by ASQ49_RS04355 [WP_015068914_1] or ASQ49_RS07185 [WP_028701441_1].
- ATP + Deoxyribose -> 2-Deoxy-D-ribose 5-phosphate + ADP + H+ in the cytosol. Deoxyribokinase (EC 2.7.1.15), encoded by ASQ49_RS01105 [WP_015069491_1] or ASQ49_RS04990 [WP_028701412_1].
- 2-Deoxy-D-ribose 5-phosphate -> Acetaldehyde + Glyceraldehyde 3-phosphate in the cytosol. Deoxyribose-phosphate aldolase (EC 4.1.2.4), encoded by deoC [WP_015071689_1].
- Acetaldehyde + H2O + NAD+ -> Acetate + 2 H+ + NADH in the cytosol. Aldehyde dehydrogenase (acetaldehyde, NAD) (EC 1.2.1.5), encoded by exaC [WP_028700818_1].
- Acetaldehyde + H2O + NADP+ -> Acetate + 2 H+ + NADPH in the cytosol. Aldehyde dehydrogenase (acetaldehyde, NADP) (EC 1.2.1.5), encoded by exaC [WP_028700818_1].
- Butanoyl-CoA + FAD + H2O + NAD+ -> Acetoacetyl-CoA + FADH2 + H+ + NADH in the cytosol. Fatty acid oxidation (Butanoyl-CoA ), no gene assigned.
- H2O + Sucrose 6-phosphate -> D-Fructose + D-Glucose 6-phosphate in the cytosol. Beta-fructofuranosidase (EC 3.2.1.26), encoded by ASQ49_RS06400 [WP_015071810_1] or ASQ49_RS05695 [WP_051281579_1].
- ATP + D-Fructose 1-phosphate -> ADP + D-Fructose 1,6-bisphosphate + H+ in the cytosol. Fructose-1-phosphate kinase (EC 2.7.1.56), encoded by ASQ49_RS02455 [WP_028700526_1].
- L-Galactonate + NAD+ -> H+ + NADH + D-Tagaturonate in the cytosol. L-galactonate oxidoreductase (EC 1.1.1.), encoded by ASQ49_RS15505 [WP_028701120_1].
- D-Galacturonate <-> D-Tagaturonate in the cytosol. Glucuronate isomerase (D-galacturonate) (EC 5.3.1.12), encoded by uxaC [WP_028700820_1] or uxaC [WP_028701339_1].
- D-Altronate + NAD+ <-> H+ + NADH + D-Tagaturonate in the cytosol. Tagaturonate reductase (EC 1.1.1.58), encoded by ASQ49_RS03205 [WP_015069136_1].
- Beta D-Galactose -> D-Galactose in the periplasm. Aldose-1-epimerase (EC 5.1.3.3), encoded by ASQ49_RS06075 [WP_028700636_1].
- H2O + Melibiose -> D-Galactose + D-Glucose in the cytosol. A-galactosidase (melibiose) (EC 3.2.1.22), encoded by ASQ49_RS03530 [WP_028700828_1] or ASQ49_RS06255 [WP_036936647_1].
- ATP + D-Galactose <-> ADP + Alpha-D-Galactose 1-phosphate + H+ in the cytosol. Galactokinase (EC 2.7.1.6), encoded by ASQ49_RS08745 [WP_051281916_1] or WP_081583428.1.
- Galactitol 1-phosphate + NAD+ <-> H+ + NADH + D-Tagatose 6-phosphate in the cytosol. Galactitol-1-phosphate dehydrogenase (EC 1.1.1.251, 1.1.1.), encoded by ASQ49_RS07025 [WP_015071687_1] or ASQ49_RS14160 [WP_028701780_1].
- ATP + D-Tagatose 6-phosphate -> ADP + H+ + D-Tagatose 1,6-biphosphate in the cytosol. Phosphofructokinase (EC 2.7.1.56), encoded by ASQ49_RS03935 [WP_015068994_1] or ASQ49_RS05640 [WP_028700433_1] or ASQ49_RS02455 [WP_028700526_1].
- D-Glucuronate <-> D-Fructuronate in the cytosol. Glucuronate isomerase (D-glucuronate) (EC 5.3.1.12), encoded by uxaC [WP_028700820_1] or uxaC [WP_028701339_1].
- D-Mannonate + NAD+ <-> D-Fructuronate + H+ + NADH in the cytosol. Mannonate oxidoreductase (EC 1.1.1.57), encoded by ASQ49_RS03580 [WP_051281756_1].
- H+ + Hydroxypyruvate + NADH -> (R)-Glycerate + NAD+ in the cytosol. Hydroxypyruvate reductase (NADH) (EC 1.1.1.81), encoded by ASQ49_RS05855 [WP_028700614_1] or ASQ49_RS04075 [WP_051282054_1].
- H+ + Hydroxypyruvate + NADPH -> (R)-Glycerate + NADP+ in the cytosol. Hydroxypyruvate reductase (NADPH) (EC 1.1.1.81), encoded by ASQ49_RS05855 [WP_028700614_1].
- Myo-Inositol + NADP+ <-> H+ + NADPH + 2-Inosose in the cytosol. Ketoinositol reductase, encoded by iolG [WP_027588382_1].
- H2O + Lactose -> D-Galactose + D-Glucose in the cytosol. B-galactosidase (EC 3.2.1.23), encoded by ASQ49_RS03135 [WP_015069150_1].
- 2-Methylcitrate -> Cis-2-Methylaconitate + H2O in the cytosol. 2-methylcitrate dehydratase (EC 4.2.1.79), no gene assigned.
- Cis-2-Methylaconitate + H2O <-> Methylisocitrate in the cytosol. 2-methylisocitrate dehydratase (EC 4.2.1.99), encoded by acnA [WP_015070351_1].
- D-Mannonate -> 2-Dehydro-3-deoxy-D-gluconate + H2O in the cytosol. D-mannonate hydrolyase (EC 4.2.1.8), encoded by uxuA [WP_028700821_1].
- 2-Phosphoglycolate + H2O -> Glycolate + Phosphate in the cytosol. Phosphoglycolate phosphatase (EC 3.1.3.18), encoded by WP_051281538.1 or WP_081685307.1.
- Glycolate + Ubiquinone-8 -> Glyoxylate + Ubiquinol-8 in the cytosol. Glycolate oxidase, encoded by ASQ49_RS05930 [WP_015071906_1].
- Glycolate + Menaquinone 8 -> Glyoxylate + Menaquinol 8 in the cytosol. Glycolate oxidase, encoded by ASQ49_RS05930 [WP_015071906_1].
- 2-Demethylmenaquinone 8 + Glycolate -> 2-Demethylmenaquinol 8 + Glyoxylate in the cytosol. Glycolate oxidase, encoded by ASQ49_RS05930 [WP_015071906_1].
- D-Mannose 1-phosphate <-> D-Mannose 6-phosphate in the cytosol. Phosphomannomutase (EC 5.4.2.8), encoded by ASQ49_RS09850 [WP_015071104_1] or ASQ49_RS03970 [WP_028700777_1] or glmM [WP_028700954_1].
- H2O + D-Mannose 6-phosphate -> D-Mannose + Phosphate in the cytosol. Mannose 6-phosphate phosphatase, encoded by ASQ49_RS04580 [WP_028701294_1] or ASQ49_RS11445 [WP_028701372_1].
- ATP + D-Mannose -> ADP + H+ + D-Mannose 6-phosphate in the cytosol. Hexokinase (D-mannose:ATP) (EC 2.7.1.7), no gene assigned.
- Alpha-D-Ribose 1-phosphate <-> Alpha-D-Ribose 5-phosphate in the cytosol. Phosphopentomutase (EC 5.4.2, 5.4.2.2, 5.4.2.7), encoded by ASQ49_RS03970 [WP_028700777_1].
- H2O + Alpha-D-Ribose 5-phosphate -> Phosphate + D-Ribose in the cytosol. Ribose 5-phosphate phosphatase, encoded by ASQ49_RS04580 [WP_028701294_1].
- ATP + D-Ribose -> ADP + H+ + Alpha-D-Ribose 5-phosphate in the cytosol. Ribokinase (EC 2.7.1.15), encoded by ASQ49_RS01105 [WP_015069491_1] or ASQ49_RS07065 [WP_015071679_1] or ASQ49_RS04990 [WP_028701412_1].
- L-Rhamnose <-> L-Rhamnulose in the cytosol. L-rhamnose isomerase (EC 5.3.1.14), encoded by rhaI [WP_015069410_1].
- ATP + L-Rhamnulose -> ADP + H+ + L-Rhamnulose 1-phosphate in the cytosol. Rhamnulokinase (EC 2.7.1.5), encoded by ASQ49_RS01485 [WP_028700335_1].
- H2O + Sucrose -> D-Fructose + D-Glucose in the cytosol. Sucrose hydrolyzing enzyme (EC 3.2.1.48), encoded by ASQ49_RS06400 [WP_015071810_1] or ASQ49_RS06280 [WP_028700656_1] or ASQ49_RS05695 [WP_051281579_1].
- UDPglucose <-> UDPgalactose in the cytosol. UDPglucose 4-epimerase (EC 5.1.3.2), encoded by galE [WP_015068937_1] or galE [WP_015069148_1] or WP_082632923.1.
- D-Xylose <-> D-Xylulose in the cytosol. Xylose isomerase (EC 5.3.1.5), no gene assigned.
- ATP + D-Xylulose -> ADP + H+ + D-Xylulose 5-phosphate in the cytosol. Xylulokinase (EC 2.7.1.17), encoded by WP_015071686.1 or WP_051281968.1.